One subsystem of The Consensus Genome-Scale Metabolic Model of Yeast (hongzhonglu/digital_cell_course), a genome-scale metabolic model of Saccharomyces cerevisiae S288C: 29 reactions and 16 genes.

1. acyl-CoA:sterol acyltransferase (oleoyl-CoA:ergosterol), ER membrane, EC 2.3.1.26
   oleoyl-CoA + ergosterol -> CoA + ergosteryl oleate  (endoplasmic reticulum membrane)
   Genes: ARE1 [YCR048W] or ARE2 [YNR019W]
   Evidence: PMID 10672016
   Note: rxnDirection curated (PR #227)

2. C-8 sterol isomerase, EC 5.-.-.-
   fecosterol -> episterol  (cytoplasm)
   Genes: ERG2 [YMR202W]

3. C-5 sterol desaturase, EC 1.14.19.20
   episterol + H+ + NADPH + oxygen -> ergosta-5,7,24(28)-trien-3beta-ol + 2 H2O + NADP(+)  (cytoplasm)
   Genes: ERG3 [YLR056W]

4. C-3 sterol dehydrogenase, EC 1.1.1.170
   NADP(+) + zymosterol intermediate 1c -> CO2 + NADPH + zymosterol intermediate 2  (cytoplasm)
   Genes: ERG26 [YGL001C]
   Evidence: PMID 22194828
   Note: model.S(601,210) curated (PR #222)

5. C-3 sterol keto reductase (zymosterol), EC 1.1.1.270
   H+ + NADPH + zymosterol intermediate 2 -> NADP(+) + zymosterol  (cytoplasm)
   Genes: ERG27 [YLR100W]

6. cholestenol delta-isomerase, lumped reaction
   oxygen + S-adenosyl-L-methionine + zymosterol -> ergosta-5,7,22,24(28)-tetraen-3beta-ol + H+ + 2 H2O + S-adenosyl-L-homocysteine  (cytoplasm)

7. C-s24 sterol reductase, EC 1.3.1.71
   ergosta-5,7,22,24(28)-tetraen-3beta-ol + H+ + NADPH -> ergosterol + NADP(+)  (endoplasmic reticulum)
   Genes: ERG4 [YGL012W]

8. lanosterol synthase, EC 5.4.99.7
   (S)-2,3-epoxysqualene -> lanosterol  (cytoplasm)
   Genes: ERG7 [YHR072W]

9. cytochrome P450 lanosterol 14-alpha-demethylase (NADP), EC 1.14.13.70, 1.6.2.4
   2 H+ + lanosterol + 3 NADPH + 3 oxygen -> 4,4-dimethyl-5alpha-cholesta-8,14,24-trien-3beta-ol + formate + 4 H2O + 3 NADP(+)  (cytoplasm)
   Genes: ERG11 [YHR007C] and NCP1 [YHR042W]
   Evidence: PMID 10622712

10. C-14 sterol reductase, EC 1.3.1.70
   4,4-dimethyl-5alpha-cholesta-8,14,24-trien-3beta-ol + H+ + NADPH -> 14-demethyllanosterol + NADP(+)  (cytoplasm)
   Genes: ERG24 [YNL280C]

11. C-4 sterol methyl oxidase (4,4-dimethylzymosterol), EC 1.14.13.72
   14-demethyllanosterol [cytoplasm] + 5 H+ [cytoplasm] + 3 oxygen [cytoplasm] + 6 Ferrocytochrome b5 [endoplasmic reticulum membrane] -> 4beta-methylzymosterol-4alpha-carboxylic acid [cytoplasm] + 4 H2O [cytoplasm] + 6 Ferricytochrome b5 [endoplasmic reticulum membrane]
   Genes: ERG25 [YGR060W]
   Note: model.S(601,217) curated (PR #222)

12. C-3 sterol dehydrogenase (4-methylzymosterol), EC 1.1.1.170
   4beta-methylzymosterol-4alpha-carboxylic acid + NAD -> 3-dehydro-4-methylzymosterol + CO2 + NADH  (cytoplasm)
   Genes: ERG26 [YGL001C]
   Note: model.S(601,211) curated (PR #222)

13. C-3 sterol keto reductase (4-methylzymosterol), EC 1.1.1.270
   3-dehydro-4-methylzymosterol + H+ + NADPH -> 4alpha-methylzymosterol + NADP(+)  (cytoplasm)
   Genes: ERG27 [YLR100W]

14. C-4 methyl sterol oxidase, EC 1.14.13.72
   4alpha-methylzymosterol + H+ + NADPH + oxygen -> H2O + NADP(+) + zymosterol intermediate 1a  (cytoplasm)
   Genes: ERG25 [YGR060W]

15. C-4 methyl sterol oxidase, EC 1.14.13.72
   H+ + NADPH + oxygen + zymosterol intermediate 1a -> 2 H2O + NADP(+) + zymosterol intermediate 1b  (cytoplasm)
   Genes: ERG25 [YGR060W]

16. C-4 methyl sterol oxidase, EC 1.14.13.72
   NADPH + oxygen + zymosterol intermediate 1b -> H2O + NADP(+) + zymosterol intermediate 1c  (cytoplasm)
   Genes: ERG25 [YGR060W]
   Evidence: PMID 22194828
   Note: model.S(601,216) curated (PR #222)

17. squalene epoxidase (NAD), EC 1.14.14.17
   H+ + NADH + oxygen + squalene -> (S)-2,3-epoxysqualene + H2O + NAD  (endoplasmic reticulum)
   Genes: ERG1 [YGR175C]
   Evidence: PMID 10622712

18. squalene epoxidase (NADP), EC 1.14.14.17
   H+ + NADPH + oxygen + squalene -> (S)-2,3-epoxysqualene + H2O + NADP(+)  (endoplasmic reticulum)
   Genes: ERG1 [YGR175C]
   Evidence: PMID 10622712

19. squalene synthase, EC 2.5.1.21
   2 farnesyl diphosphate + H+ + NADPH -> 2 diphosphate + NADP(+) + squalene  (cytoplasm)
   Genes: ERG9 [YHR190W]

20. ergosteryl ester hydrolase (16:1), lipid particle, EC 3.1.1.13
   ergosteryl palmitoleate + H2O -> ergosterol + H+ + palmitoleate  (lipid particle)
   Genes: TGL1 [YKL140W] or YEH1 [YLL012W]
   Evidence: PMID 16835446, 14640980

21. ergosteryl ester hydrolase (18:1), lipid particle, EC 3.1.1.13
   H2O + ergosteryl oleate -> ergosterol + H+ + oleate  (lipid particle)
   Genes: TGL1 [YKL140W] or YEH1 [YLL012W]
   Evidence: PMID 16835446, 14640980

22. episteryl ester hydrolase (16:1), lipid particle, EC 3.1.1.13
   H2O + episteryl palmitoleate -> H+ + palmitoleate + episterol  (lipid particle)
   Genes: YEH1 [YLL012W]
   Evidence: PMID 16835446

23. episteryl ester hydrolase (18:1), lipid particle, EC 3.1.1.13
   H2O + episteryl oleate -> H+ + oleate + episterol  (lipid particle)
   Genes: YEH1 [YLL012W]
   Evidence: PMID 16835446

24. fecosteryl ester hydrolase (16:1), lipid particle, EC 3.1.1.13
   H2O + fecosteryl palmitoleate -> fecosterol + H+ + palmitoleate  (lipid particle)
   Genes: YEH1 [YLL012W]
   Evidence: PMID 16835446

25. fecosteryl ester hydrolase (18:1), lipid particle, EC 3.1.1.13
   H2O + fecosteryl oleate -> fecosterol + H+ + oleate  (lipid particle)
   Genes: YEH1 [YLL012W]
   Evidence: PMID 16835446

26. lanosteryl ester hydrolase (16:1), lipid particle, EC 3.1.1.13
   H2O + lanosteryl palmitoleate -> H+ + palmitoleate + lanosterol  (lipid particle)
   Genes: YEH1 [YLL012W]
   Evidence: PMID 16835446

27. lanosteryl ester hydrolase (18:1), lipid particle, EC 3.1.1.13
   H2O + lanosteryl oleate -> H+ + oleate + lanosterol  (lipid particle)
   Genes: YEH1 [YLL012W]
   Evidence: PMID 16835446

28. zymosteryl ester hydrolase (16:1), lipid particle, EC 3.1.1.13
   H2O + zymosteryl palmitoleate -> H+ + zymosterol + palmitoleate  (lipid particle)
   Genes: YEH1 [YLL012W]
   Evidence: PMID 16835446

29. zymosteryl ester hydrolase (18:1), lipid particle, EC 3.1.1.13
   H2O + zymosteryl oleate -> H+ + zymosterol + oleate  (lipid particle)
   Genes: YEH1 [YLL012W]
   Evidence: PMID 16835446

Subsystem: Steroid biosynthesis